Bacteroides_thetaiotaomicron_VPI_5482&Escherichia_coli_str_K_12_substr_MG1655 (Aruldoss-Immanuel/Community_model): Glutathione metabolism
Organism: Bacteroides thetaiotaomicron
9 reactions and 17 genes.

1. Alanyl Aminopeptidase (Cys-Gly)
   L-cysteinylglycine + Water => L-cysteine + Glycine  (c org1)
   Genes: (6666666.58896.peg.4314_org1 or 6666666.58896.peg.1722_org1) or (6666666.58896.peg.2894_org1 or 6666666.58896.peg.672_org1)

2. (5-Glutamyl)-peptide:amino-acid 5-glutamyltransferase
   L-3-Cyanoalanine + L-glutamate(1-) + proton <=> gamma-Glutamyl-beta-cyanoalanine + Water  (c org2)
   Genes: 511145.12.peg.3544_org2

3. (5-Glutamyl)-peptide:amino-acid 5-glutamyltransferase
   L-3-Cyanoalanine + L-glutamate(1-) + 2 proton => gamma-Glutamyl-3-aminopropiononitrile + carbon dioxide + Water  (c org2)
   Genes: 511145.12.peg.3544_org2

4. Alanyl Aminopeptidase (Cys-Gly)
   L-cysteinylglycine + Water => L-cysteine + Glycine  (c org2)
   Genes: 511145.12.peg.173_org2 or 511145.12.peg.239_org2 or 511145.12.peg.2483_org2 or 511145.12.peg.2623_org2 or 511145.12.peg.4390_org2 or 511145.12.peg.4472_org2 or 511145.12.peg.855_org2 or 511145.12.peg.855_org2 or 511145.12.peg.966_org2

5. Gamma-Glutamylcysteine Synthetase
   ATP + L-cysteine + L-glutamate(1-) => ADP + gamma-L-Glutamyl-L-cysteine + proton + hydrogenphosphate  (c org2)
   Genes: 511145.12.peg.2782_org2

6. Glutathione Synthetase
   ATP + gamma-L-Glutamyl-L-cysteine + Glycine => ADP + Reduced glutathione + proton + hydrogenphosphate  (c org2)
   Genes: 511145.12.peg.3040_org2

7. Glutathione Peroxidase
   2 Reduced glutathione + Hydrogen peroxide => Oxidized glutathione + 2 Water  (c org2)
   Genes: 511145.12.peg.1781_org2

8. glutathione disulfide reductase
   2 Reduced glutathione + Nicotinamide adenine dinucleotide phosphate <=> Oxidized glutathione + proton + Nicotinamide adenine dinucleotide phosphate - reduced  (c org2)
   Genes: 511145.12.peg.3602_org2

9. Gamma-glutamyltransferase
   L-cysteinylglycine + L-glutamate(1-) => Reduced glutathione + Water  (c org2)
   Genes: 511145.12.peg.3544_org2